Styrene degradation - Brucella melitensis M5-90
KEGG pathway bmg00643
Organism: Brucella melitensis M5-90 (Prokaryotes > Bacteria > Alphaproteobacteria > Brucella)
The steps and any description are KEGG's general ones. This genome's genes are matched to them by orthology.
Class: Metabolism > Xenobiotics biodegradation and metabolism

[Reactions]
  Lactoyl-CoA => (S)-Lactate. Lactoyl-CoA + Acetate <=> (S)-Lactate + Acetyl-CoA (R05508, EC 2.8.3.1). Catalysed by propionate CoA-transferase: BM590_A2032.
  Acrylamide => Acrylic acid. Acrylic acid + Ammonia <=> Acrylamide + H2O (R05551, EC 3.5.1.4). Catalysed by amidase: BM590_B0099, BM590_B1059.
  3-Vinylcatechol => 2-Hydroxy-6-oxoocta-2,4,7-trienoate. 3-Vinylcatechol + Oxygen <=> 2-Hydroxy-6-oxoocta-2,4,7-trienoate (R05404, EC 1.13.11.2). Catalysed by catechol 2,3-dioxygenase: BM590_A0854.
  2-Phenylacetamide => Phenylacetic acid. 2-Phenylacetamide + H2O <=> Phenylacetic acid + Ammonia (R02540, EC 3.5.1.4). Catalysed by amidase: BM590_B0099, BM590_B1059.
